412418.11 (emmamglass/PATHGENN): Exchange and demand reactions
Organism: Borrelia recurrentis A1
51 reactions.

Boundary reactions, extracellular, both ways: L-Threonine; Cl-; Nitrate; L-Valine; Ca2+; Mn2+; L-Proline; BIOT; Riboflavin; Fe2+; L-Tryptophan; L-Cysteine; PQQH2; Oxalate; L-Histidine; Co2+; Na+; Deoxyadenosine; Mg; L-Glutamate; Thiamin; L-Asparagine; Oxaloacetate; L-Tyrosine; L-Alanine; L-Methionine; L-Phenylalanine; Phosphate; L-Leucine; Folate; Deoxycytidine; Citrulline; Nicotinamide; Pyridoxol; D-Fructose; Sulfate; K+; methanesulfonate; PAN; H+; H2O; GLCN; L-Arginine; L-Aspartate; L-Glutamine; Glycine; L-Isoleucine; L-Lysine; L-Serine; D-Glucose.
Boundary reactions, cytosol, leaves the system: Biomass.